One subsystem of 1287066.3 (emmamglass/Bacterial_Pathogens_GENRE_Database), a genome-scale metabolic model of Enterococcus faecalis DENG1: 16 reactions and 10 genes.
The model file names no subsystems; reactions are grouped by the subsystem or pathway that their identifiers have in BiGG, VMH, KEGG or MetaCyc, so a group may be only a fragment of its pathway.
Identifiers like efa:EF2889 are KEGG genes, often of other species, which seem to stand in for this genome's matching genes.

1. 3-Hydroxy-2-methylpropanoate:NAD+ oxidoreductase, EC 1.1.1.31, 1.1.1.35
   (2R)-3-hydroxy-2-methylpropanoate + NAD <-> (2S)-2-methyl-3-oxopropanoate + NADH + H+  (cytosol)
   Genes: efa:EF2889 or agg:C1N71_08175

2. Methylmalonate-Semialdehyde Dehydrogenase (Acylating), EC 1.2.1.27
   NAD + CoA + (2S)-2-methyl-3-oxopropanoate <-> NADH + CO2 + Propionyl-CoA  (cytosol)
   Genes: efn:DENG_02298

3. (S)-3-Hydroxyisobutyryl-CoA hydro-lyase, EC 4.2.1.17
   Methacrylyl-CoA + H2O <-> (S)-3-Hydroxyisobutyryl-CoA  (cytosol)
   Genes: dex:HWD60_13890

4. Enoyl-Coa Hydratase, 3-Hydroxyisovaleryl-Coa Forming, EC 4.2.1.17
   Dimethylacryloyl-CoA + H2O <-> 3-Hydroxyisovaleryl-CoA  (cytosol)
   Genes: dex:HWD60_13890

5. Unsaturated Acyl-Coa Hydratase, EC 4.2.1.17
   2-methyl-3-hydroxy-butyryl-CoA <-> Tiglyl-CoA + H2O  (cytosol)
   Genes: dex:HWD60_13890

6. Valine Transaminase, EC 2.6.1.42, 2.6.1.6
   2-Oxoglutarate + L-Valine <-> L-Glutamate + 3-Methyl-2-oxobutanoate  (cytosol)
   Genes: efn:DENG_01976

7. Isoleucine Transaminase, EC 2.6.1.42
   L-Isoleucine + 2-Oxoglutarate <-> 3MOP + L-Glutamate  (cytosol)
   Genes: efn:DENG_01976

8. BRANCHED-CHAINAMINOTRANSFERLEU-RXN, EC 2.6.1.42, 2.6.1.6, 2.6.1.67
   L-Leucine + 2-Oxoglutarate <-> 4MOP + L-Glutamate  (cytosol)
   Genes: efn:DENG_01976

9. 3-methyl-2-oxobutanoate dehydrogenase, 4-Methyl-2-oxopentanoate transforming, EC 1.2.4.4
   TPP + H+ + 4MOP <-> 3-Methyl-1-hydroxybutyl-TPP + CO2  (cytosol)
   Genes: efs:EFS1_1416 or vbs:EGM51_15505 or efa:EF1659

10. rxn07433, EC 1.2.4.4
   Lipoamide + 3-Methyl-1-hydroxybutyl-TPP <-> S-(3-Methylbutanoyl)-dihydrolipoamide-E + TPP + H+  (cytosol)
   Genes: efs:EFS1_1416 or vbs:EGM51_15505 or efa:EF1659

11. rxn07435, EC 1.2.4.4
   2-Methyl-1-hydroxybutyl-TPP + Lipoamide <-> S-(2-Methylbutanoyl)-dihydrolipoamide-E + TPP + H+  (cytosol)
   Genes: efs:EFS1_1416 or vbs:EGM51_15505 or efa:EF1659

12. 3-methyl-2-oxobutanoate dehydrogenase, 3-Methyl-2-oxopentanoate transforming, EC 1.2.4.4
   TPP + H+ + 3MOP <-> CO2 + 2-Methyl-1-hydroxybutyl-TPP  (cytosol)
   Genes: efs:EFS1_1416 or vbs:EGM51_15505 or efa:EF1659

13. 3-methyl-2-oxobutanoate dehydrogenase, 2-Methyl-1-hydroxypropyl-ThPP transforming, EC 1.2.4.4
   2-Methyl-1-hydroxypropyl-TPP + Lipoamide <-> TPP + S-(2-Methylpropionyl)-dihydrolipoamide  (cytosol)
   Genes: efs:EFS1_1416 or vbs:EGM51_15505 or efa:EF1659

14. 3-methyl-2-oxobutanoate dehydrogenase, EC 1.2.4.4
   TPP + H+ + 3-Methyl-2-oxobutanoate <-> CO2 + 2-Methyl-1-hydroxypropyl-TPP  (cytosol)
   Genes: efs:EFS1_1416 or vbs:EGM51_15505 or efa:EF1659

15. Dihydrolipoyllysine-Residue (2-Methylpropanoyl)Transferase, Isobutyryl-Coa Forming, EC 2.3.1.168
   CoA + S-(2-Methylpropionyl)-dihydrolipoamide <-> Isobutyryl-CoA + Dihydrolipoamide  (cytosol)
   Genes: efs:EFS1_1414

16. (S)-Methylmalonate semialdehyde:NAD+ oxidoreductase, EC 1.2.1.3
   3-Oxo-2-methylpropanoate + H2O + NAD <-> Methylmalonate + NADH + 2 H+  (cytosol)
   Genes: efl:EF62_0622

Genes: efa:EF2889, agg:C1N71_08175, dex:HWD60_13890, efn:DENG_01976, efs:EFS1_1416, vbs:EGM51_15505, efa:EF1659, efs:EFS1_1414, efl:EF62_0622, efn:DENG_02298

Subsystem: Valine, leucine and isoleucine degradation